Transport in an organism or community that the file does not name (part 26 of 111)
Subsystem of modelKMX_Inulinase (edkerk/pcSecYeastSpecies), a genome-scale metabolic model of an organism or community that the file does not name. It holds 21474 reactions and 269 genes.
The model file names no subsystems; reactions are grouped by the subsystem or pathway that their identifiers have in BiGG, VMH, KEGG or MetaCyc, so a group may be only a fragment of its pathway.

3411. KLMA_40511_OG_M1_COPII_common_ERGLA_Ypt1p_Uso1p_bug1p_Bet3p_Bet5p_Trs20p_Trs23p_Trs31p_Trs33p COPII fusion (KLMA_40511_COPII_ERGL_sec_Ypt1p_Uso1p_bug1p_Bet3p_Bet5p_Trs20p_Trs23p_Trs31p_Trs33p_complex)
   H2O [cytoplasm] + GTP [cytoplasm] + KLMA 40511 OG M1 COP coated [cytoplasm] -> H+ [cytoplasm] + phosphate [cytoplasm] + GDP [cytoplasm] + KLMA 40511 OG M1[Golgi] [Golgi]

3412. KLMA_40528_OG_M1_ERNG_FLI_NG_Cwh41p_complex ER Glycan trimming I (KLMA_40528_ERNG_FLI_NG_sec_Cwh41p_complex)
   H2O[endoplasmic reticulum] + KLMA_40528_OG_M1_G3M9 [endoplasmic reticulum] -> D-glucose[endoplasmic reticulum] + KLMA_40528_OG_M1_G2M9 [endoplasmic reticulum]

3413. KLMA_40528_OG_M1_ERNG_FLII_NG_Rot2p_complex ER Glycan trimming II (KLMA_40528_ERNG_FLII_NG_sec_Rot2p_complex)
   H2O[endoplasmic reticulum] + KLMA_40528_OG_M1_G2M9 [endoplasmic reticulum] -> D-glucose[endoplasmic reticulum] + KLMA_40528_OG_M1_G1M9 [endoplasmic reticulum]

3414. KLMA_40528_OG_M1_ERNG_FLIII_NG_Rot2p_complex ER Glycan trimming III (KLMA_40528_ERNG_FLIII_NG_sec_Rot2p_complex)
   H2O[endoplasmic reticulum] + KLMA_40528_OG_M1_G1M9 [endoplasmic reticulum] -> D-glucose[endoplasmic reticulum] + KLMA_40528_OG_M1_M9 [endoplasmic reticulum]

3415. KLMA_40528_OG_M1_ERNG_FLIV_NG_Mns1p_complex ER demanosylation I (KLMA_40528_ERNG_FLIV_NG_sec_Mns1p_complex)
   H2O[endoplasmic reticulum] + KLMA_40528_OG_M1_M9 [endoplasmic reticulum] -> D-mannose [endoplasmic reticulum] + KLMA_40528_OG_M1_M8 [endoplasmic reticulum]

3416. KLMA_40528_OG_M1_M8_COPII_TransM_ERGL1B_sec_Sec12p_Sar1p_Sec23p_Sec24p_Bet1p_Bos1p_complex Pre budding complex forming for soluble proteins (KLMA_40528_COPII_TransM_ERGL1B_sec_Sec12p_Sar1p_Sec23p_Sec24p_Bet1p_Bos1p_complex)
   H2O[endoplasmic reticulum] + GTP [endoplasmic reticulum] + KLMA_40528_OG_M1_M8 [endoplasmic reticulum] -> H+[endoplasmic reticulum] + GDP [endoplasmic reticulum] + phosphate [endoplasmic reticulum] + KLMA_40528_OG_M1_M8_COP_coated [endoplasmic reticulum]

3417. KLMA_40528_OG_M1_M8_COPII_common_ERGLA_Sec12p_Sar1p_Sec23p_Sec24p_Erv29p COPII formation (KLMA_40528_COPII_ERGL_sec_Sec13p_Sec31p_Sec16p_Sed4p_Sec5p_Sec17p_complex)
   KLMA_40528_OG_M1_M8_COP_coated [endoplasmic reticulum] -> KLMA 40528 OG M1 M8 COP coated [cytoplasm]

3418. KLMA_40528_OG_M1_M8_COPII_common_ERGLA_Ypt1p_Uso1p_bug1p_Bet3p_Bet5p_Trs20p_Trs23p_Trs31p_Trs33p COPII fusion (KLMA_40528_COPII_ERGL_sec_Ypt1p_Uso1p_bug1p_Bet3p_Bet5p_Trs20p_Trs23p_Trs31p_Trs33p_complex)
   H2O [cytoplasm] + GTP [cytoplasm] + KLMA 40528 OG M1 M8 COP coated [cytoplasm] -> H+ [cytoplasm] + phosphate [cytoplasm] + GDP [cytoplasm] + KLMA 40528 OG M1 M8[Golgi] [Golgi]

3419. KLMA 40528 OG M1 M9 ERAD misfold sec Kar2p complex (KLMA_40528_misfold_ERAD_sec_Kar2p_complex)
   13 H2O[endoplasmic reticulum] + 13 ATP [endoplasmic reticulum] + KLMA_40528_OG_M1_M9 [endoplasmic reticulum] -> 13 H+[endoplasmic reticulum] + 13 phosphate [endoplasmic reticulum] + 13 ADP [endoplasmic reticulum] + KLMA_40528_OG_M1_M9_misf [endoplasmic reticulum]

3420. KLMA_40528_OG_M1_M9_ER demanosylation_s_ERAD3A_sec_Mns1p_complex (KLMA_40528_ERAD3A_sec_Mns1p_complex)
   H2O[endoplasmic reticulum] + KLMA_40528_OG_M1_M9_misf_G1 [endoplasmic reticulum] -> D-mannose [endoplasmic reticulum] + KLMA_40528_OG_M1_M9_misf_G2 [endoplasmic reticulum]

3421. KLMA_40528_OG_M1_M9_ERNG_FL_NG_Htm1p_Pdi1P complex ER demanosylation (KLMA_40528_ERAD4A_sec_Mnl1p_Pdi1p_complex)
   H2O[endoplasmic reticulum] + KLMA_40528_OG_M1_M9_misf_G2 [endoplasmic reticulum] -> D-mannose [endoplasmic reticulum] + KLMA_40528_OG_M1_M9_misf_G3 [endoplasmic reticulum]

3422. KLMA 40528 OG M1 M9 cycle accumulation sec acc kar2p complex (KLMA_40528_cycle_accumulation_sec_acc_Kar2p_complex)
   130 H2O[endoplasmic reticulum] + 130 ATP [endoplasmic reticulum] + KLMA_40528_OG_M1_M9_misf2 [endoplasmic reticulum] -> 130 H+[endoplasmic reticulum] + 130 phosphate [endoplasmic reticulum] + 130 ADP [endoplasmic reticulum] + KLMA_40528_OG_M1_M9_misfolding_acc [endoplasmic reticulum]

3423. KLMA 40537 ERAD misfold sec Kar2p complex (KLMA_40537_misfold_ERAD_sec_Kar2p_complex)
   8 H2O[endoplasmic reticulum] + 8 ATP [endoplasmic reticulum] + KLMA_40537 [endoplasmic reticulum] -> 8 H+[endoplasmic reticulum] + 8 phosphate [endoplasmic reticulum] + 8 ADP [endoplasmic reticulum] + KLMA_40537_misf [endoplasmic reticulum]

3424. KLMA 40537 cycle accumulation sec acc kar2p complex (KLMA_40537_cycle_accumulation_sec_acc_Kar2p_complex)
   80 H2O[endoplasmic reticulum] + 80 ATP [endoplasmic reticulum] + KLMA_40537_misf2 [endoplasmic reticulum] -> 80 H+[endoplasmic reticulum] + 80 phosphate [endoplasmic reticulum] + 80 ADP [endoplasmic reticulum] + KLMA_40537_misfolding_acc [endoplasmic reticulum]

3425. KLMA_40537_s_COPII_normal_ERGL1A_sec_Sec12p_Sar1p_Sec23p_Sec24p_Erv29p_Bet1p_Bos1p_complex Pre budding complex forming for soluble proteins (KLMA_40537_COPII_normal_ERGL1A_sec_Sec12p_Sar1p_Sec23p_Sec24p_Erv29p_Bet1p_Bos1p_complex)
   H2O[endoplasmic reticulum] + GTP [endoplasmic reticulum] + KLMA_40537 [endoplasmic reticulum] -> H+[endoplasmic reticulum] + GDP [endoplasmic reticulum] + phosphate [endoplasmic reticulum] + KLMA_40537_COP_coated [endoplasmic reticulum]

3426. KLMA_40537_COPII_common_ERGLA_Sec12p_Sar1p_Sec23p_Sec24p_Erv29p COPII formation (KLMA_40537_COPII_ERGL_sec_Sec13p_Sec31p_Sec16p_Sed4p_Sec5p_Sec17p_complex)
   KLMA_40537_COP_coated [endoplasmic reticulum] -> KLMA 40537 COP coated [cytoplasm]

3427. KLMA_40537_COPII_common_ERGLA_Ypt1p_Uso1p_bug1p_Bet3p_Bet5p_Trs20p_Trs23p_Trs31p_Trs33p COPII fusion (KLMA_40537_COPII_ERGL_sec_Ypt1p_Uso1p_bug1p_Bet3p_Bet5p_Trs20p_Trs23p_Trs31p_Trs33p_complex)
   H2O [cytoplasm] + GTP [cytoplasm] + KLMA 40537 COP coated [cytoplasm] -> H+ [cytoplasm] + phosphate [cytoplasm] + GDP [cytoplasm] + KLMA_40537[Golgi] [Golgi]

3428. KLMA_40539_GPI_removal of the unsaturated acyl chain at the sn-2 position of diacylglycerol to form lyso-GPI_Per1p (KLMA_40539_GPIRIII_sec_Per1p_complex)
   H2O[endoplasmic reticulum] + KLMA_40539_GPI_G2 [endoplasmic reticulum] -> oleate [endoplasmic reticulum] + KLMA_40539_GPI_G3 [endoplasmic reticulum]

3429. KLMA_40539_GPI_G6_M9_ER demanosylation_s_ERAD3A_sec_Mns1p_complex (KLMA_40539_ERAD3A_sec_Mns1p_complex)
   2 H2O[endoplasmic reticulum] + KLMA_40539_GPI_G6_M9_misf_G1 [endoplasmic reticulum] -> 2 D-mannose [endoplasmic reticulum] + KLMA_40539_GPI_G6_M9_misf_G2 [endoplasmic reticulum]

3430. KLMA_40539_GPI_G6_M9_ERNG_FL_NG_Htm1p_Pdi1P complex ER demanosylation (KLMA_40539_ERAD4A_sec_Mnl1p_Pdi1p_complex)
   2 H2O[endoplasmic reticulum] + KLMA_40539_GPI_G6_M9_misf_G2 [endoplasmic reticulum] -> 2 D-mannose [endoplasmic reticulum] + KLMA_40539_GPI_G6_M9_misf_G3 [endoplasmic reticulum]

3431. KLMA 40539 GPI G6 M9 GPImisfoldII (KLMA_40539_ERAD5A)
   H2O[endoplasmic reticulum] + KLMA_40539_GPI_G6_M9_misf_G3 [endoplasmic reticulum] -> 6-O-2-O-alpha-D-mannosyl-(1-2)-{alpha-D-mannosyl-2-O-((2-aminoethyl)phosphoryl)-(1-2)-alpha-D-mannosyl-(1-6)-2-O-((2-aminoethyl)phosphoryl)-alpha-D-mannosyl-(1-4)-alpha-D-glucosaminyl}-O-inositol-P-ceramide C (C26) [endoplasmic reticulum] + KLMA_40539_GPI_G6_M9_misf_G4 [endoplasmic reticulum]

3432. KLMA 40539 GPI G6 M9 cycle accumulation sec acc kar2p complex (KLMA_40539_cycle_accumulation_sec_acc_Kar2p_complex)
   130 H2O[endoplasmic reticulum] + 130 ATP [endoplasmic reticulum] + KLMA_40539_GPI_G6_M9_misf2 [endoplasmic reticulum] -> 130 H+[endoplasmic reticulum] + 130 phosphate [endoplasmic reticulum] + 130 ADP [endoplasmic reticulum] + KLMA_40539_GPI_G6_M9_misfolding_acc [endoplasmic reticulum]

3433. KLMA_40569_ERNG_FLI_NG_Cwh41p_complex ER Glycan trimming I (KLMA_40569_ERNG_FLI_NG_sec_Cwh41p_complex)
   3 H2O[endoplasmic reticulum] + KLMA_40569_G3M9 [endoplasmic reticulum] -> 3 D-glucose[endoplasmic reticulum] + KLMA_40569_G2M9 [endoplasmic reticulum]

3434. KLMA_40569_ERNG_FLII_NG_Rot2p_complex ER Glycan trimming II (KLMA_40569_ERNG_FLII_NG_sec_Rot2p_complex)
   3 H2O[endoplasmic reticulum] + KLMA_40569_G2M9 [endoplasmic reticulum] -> 3 D-glucose[endoplasmic reticulum] + KLMA_40569_G1M9 [endoplasmic reticulum]

3435. KLMA_40569_ERNG_FLIII_NG_Rot2p_complex ER Glycan trimming III (KLMA_40569_ERNG_FLIII_NG_sec_Rot2p_complex)
   3 H2O[endoplasmic reticulum] + KLMA_40569_G1M9 [endoplasmic reticulum] -> 3 D-glucose[endoplasmic reticulum] + KLMA_40569_M9 [endoplasmic reticulum]

3436. KLMA_40569_ERNG_FLIV_NG_Mns1p_complex ER demanosylation I (KLMA_40569_ERNG_FLIV_NG_sec_Mns1p_complex)
   3 H2O[endoplasmic reticulum] + KLMA_40569_M9 [endoplasmic reticulum] -> 3 D-mannose [endoplasmic reticulum] + KLMA_40569_M8 [endoplasmic reticulum]

3437. KLMA_40569_M8_COPII_TransM_ERGL1B_sec_Sec12p_Sar1p_Sec23p_Sec24p_Bet1p_Bos1p_complex Pre budding complex forming for soluble proteins (KLMA_40569_COPII_TransM_ERGL1B_sec_Sec12p_Sar1p_Sec23p_Sec24p_Bet1p_Bos1p_complex)
   H2O[endoplasmic reticulum] + GTP [endoplasmic reticulum] + KLMA_40569_M8 [endoplasmic reticulum] -> H+[endoplasmic reticulum] + GDP [endoplasmic reticulum] + phosphate [endoplasmic reticulum] + KLMA_40569_M8_COP_coated [endoplasmic reticulum]

3438. KLMA_40569_M8_COPII_common_ERGLA_Sec12p_Sar1p_Sec23p_Sec24p_Erv29p COPII formation (KLMA_40569_COPII_ERGL_sec_Sec13p_Sec31p_Sec16p_Sed4p_Sec5p_Sec17p_complex)
   KLMA_40569_M8_COP_coated [endoplasmic reticulum] -> KLMA 40569 M8 COP coated [cytoplasm]

3439. KLMA_40569_M8_COPII_common_ERGLA_Ypt1p_Uso1p_bug1p_Bet3p_Bet5p_Trs20p_Trs23p_Trs31p_Trs33p COPII fusion (KLMA_40569_COPII_ERGL_sec_Ypt1p_Uso1p_bug1p_Bet3p_Bet5p_Trs20p_Trs23p_Trs31p_Trs33p_complex)
   H2O [cytoplasm] + GTP [cytoplasm] + KLMA 40569 M8 COP coated [cytoplasm] -> H+ [cytoplasm] + phosphate [cytoplasm] + GDP [cytoplasm] + KLMA 40569 M8[Golgi] [Golgi]

3440. KLMA 40569 M9 ERAD misfold sec Kar2p complex (KLMA_40569_misfold_ERAD_sec_Kar2p_complex)
   15 H2O[endoplasmic reticulum] + 15 ATP [endoplasmic reticulum] + KLMA_40569_M9 [endoplasmic reticulum] -> 15 H+[endoplasmic reticulum] + 15 phosphate [endoplasmic reticulum] + 15 ADP [endoplasmic reticulum] + KLMA_40569_M9_misf [endoplasmic reticulum]

3441. KLMA_40569_M9_ER demanosylation_s_ERAD3A_sec_Mns1p_complex (KLMA_40569_ERAD3A_sec_Mns1p_complex)
   3 H2O[endoplasmic reticulum] + KLMA_40569_M9_misf_G1 [endoplasmic reticulum] -> 3 D-mannose [endoplasmic reticulum] + KLMA_40569_M9_misf_G2 [endoplasmic reticulum]

3442. KLMA_40569_M9_ERNG_FL_NG_Htm1p_Pdi1P complex ER demanosylation (KLMA_40569_ERAD4A_sec_Mnl1p_Pdi1p_complex)
   3 H2O[endoplasmic reticulum] + KLMA_40569_M9_misf_G2 [endoplasmic reticulum] -> 3 D-mannose [endoplasmic reticulum] + KLMA_40569_M9_misf_G3 [endoplasmic reticulum]

3443. KLMA 40569 M9 cycle accumulation sec acc kar2p complex (KLMA_40569_cycle_accumulation_sec_acc_Kar2p_complex)
   150 H2O[endoplasmic reticulum] + 150 ATP [endoplasmic reticulum] + KLMA_40569_M9_misf2 [endoplasmic reticulum] -> 150 H+[endoplasmic reticulum] + 150 phosphate [endoplasmic reticulum] + 150 ADP [endoplasmic reticulum] + KLMA_40569_M9_misfolding_acc [endoplasmic reticulum]

3444. KLMA 40573 ERAD misfold sec Kar2p complex (KLMA_40573_misfold_ERAD_sec_Kar2p_complex)
   21 H2O[endoplasmic reticulum] + 21 ATP [endoplasmic reticulum] + KLMA_40573 [endoplasmic reticulum] -> 21 H+[endoplasmic reticulum] + 21 phosphate [endoplasmic reticulum] + 21 ADP [endoplasmic reticulum] + KLMA_40573_misf [endoplasmic reticulum]

3445. KLMA 40573 cycle accumulation sec acc kar2p complex (KLMA_40573_cycle_accumulation_sec_acc_Kar2p_complex)
   210 H2O[endoplasmic reticulum] + 210 ATP [endoplasmic reticulum] + KLMA_40573_misf2 [endoplasmic reticulum] -> 210 H+[endoplasmic reticulum] + 210 phosphate [endoplasmic reticulum] + 210 ADP [endoplasmic reticulum] + KLMA_40573_misfolding_acc [endoplasmic reticulum]

3446. KLMA_40573_COPII_TransM_ERGL1B_sec_Sec12p_Sar1p_Sec23p_Sec24p_Bet1p_Bos1p_complex Pre budding complex forming for soluble proteins (KLMA_40573_COPII_TransM_ERGL1B_sec_Sec12p_Sar1p_Sec23p_Sec24p_Bet1p_Bos1p_complex)
   H2O[endoplasmic reticulum] + GTP [endoplasmic reticulum] + KLMA_40573 [endoplasmic reticulum] -> H+[endoplasmic reticulum] + GDP [endoplasmic reticulum] + phosphate [endoplasmic reticulum] + KLMA_40573_COP_coated [endoplasmic reticulum]

3447. KLMA_40573_COPII_common_ERGLA_Sec12p_Sar1p_Sec23p_Sec24p_Erv29p COPII formation (KLMA_40573_COPII_ERGL_sec_Sec13p_Sec31p_Sec16p_Sed4p_Sec5p_Sec17p_complex)
   KLMA_40573_COP_coated [endoplasmic reticulum] -> KLMA 40573 COP coated [cytoplasm]

3448. KLMA_40573_COPII_common_ERGLA_Ypt1p_Uso1p_bug1p_Bet3p_Bet5p_Trs20p_Trs23p_Trs31p_Trs33p COPII fusion (KLMA_40573_COPII_ERGL_sec_Ypt1p_Uso1p_bug1p_Bet3p_Bet5p_Trs20p_Trs23p_Trs31p_Trs33p_complex)
   H2O [cytoplasm] + GTP [cytoplasm] + KLMA 40573 COP coated [cytoplasm] -> H+ [cytoplasm] + phosphate [cytoplasm] + GDP [cytoplasm] + KLMA_40573[Golgi] [Golgi]

3449. KLMA_40583_ERNG_FLI_NG_Cwh41p_complex ER Glycan trimming I (KLMA_40583_ERNG_FLI_NG_sec_Cwh41p_complex)
   6 H2O[endoplasmic reticulum] + KLMA_40583_G3M9 [endoplasmic reticulum] -> 6 D-glucose[endoplasmic reticulum] + KLMA_40583_G2M9 [endoplasmic reticulum]

3450. KLMA_40583_ERNG_FLII_NG_Rot2p_complex ER Glycan trimming II (KLMA_40583_ERNG_FLII_NG_sec_Rot2p_complex)
   6 H2O[endoplasmic reticulum] + KLMA_40583_G2M9 [endoplasmic reticulum] -> 6 D-glucose[endoplasmic reticulum] + KLMA_40583_G1M9 [endoplasmic reticulum]

3451. KLMA_40583_ERNG_FLIII_NG_Rot2p_complex ER Glycan trimming III (KLMA_40583_ERNG_FLIII_NG_sec_Rot2p_complex)
   6 H2O[endoplasmic reticulum] + KLMA_40583_G1M9 [endoplasmic reticulum] -> 6 D-glucose[endoplasmic reticulum] + KLMA_40583_M9 [endoplasmic reticulum]

3452. KLMA_40583_ERNG_FLIV_NG_Mns1p_complex ER demanosylation I (KLMA_40583_ERNG_FLIV_NG_sec_Mns1p_complex)
   6 H2O[endoplasmic reticulum] + KLMA_40583_M9 [endoplasmic reticulum] -> 6 D-mannose [endoplasmic reticulum] + KLMA_40583_M8 [endoplasmic reticulum]

3453. KLMA_40583_M8_COPII_TransM_ERGL1B_sec_Sec12p_Sar1p_Sec23p_Sec24p_Bet1p_Bos1p_complex Pre budding complex forming for soluble proteins (KLMA_40583_COPII_TransM_ERGL1B_sec_Sec12p_Sar1p_Sec23p_Sec24p_Bet1p_Bos1p_complex)
   H2O[endoplasmic reticulum] + GTP [endoplasmic reticulum] + KLMA_40583_M8 [endoplasmic reticulum] -> H+[endoplasmic reticulum] + GDP [endoplasmic reticulum] + phosphate [endoplasmic reticulum] + KLMA_40583_M8_COP_coated [endoplasmic reticulum]

3454. KLMA_40583_M8_COPII_common_ERGLA_Sec12p_Sar1p_Sec23p_Sec24p_Erv29p COPII formation (KLMA_40583_COPII_ERGL_sec_Sec13p_Sec31p_Sec16p_Sed4p_Sec5p_Sec17p_complex)
   KLMA_40583_M8_COP_coated [endoplasmic reticulum] -> KLMA 40583 M8 COP coated [cytoplasm]

3455. KLMA_40583_M8_COPII_common_ERGLA_Ypt1p_Uso1p_bug1p_Bet3p_Bet5p_Trs20p_Trs23p_Trs31p_Trs33p COPII fusion (KLMA_40583_COPII_ERGL_sec_Ypt1p_Uso1p_bug1p_Bet3p_Bet5p_Trs20p_Trs23p_Trs31p_Trs33p_complex)
   H2O [cytoplasm] + GTP [cytoplasm] + KLMA 40583 M8 COP coated [cytoplasm] -> H+ [cytoplasm] + phosphate [cytoplasm] + GDP [cytoplasm] + KLMA 40583 M8[Golgi] [Golgi]

3456. KLMA 40583 M9 ERAD misfold sec Kar2p complex (KLMA_40583_misfold_ERAD_sec_Kar2p_complex)
   14 H2O[endoplasmic reticulum] + 14 ATP [endoplasmic reticulum] + KLMA_40583_M9 [endoplasmic reticulum] -> 14 H+[endoplasmic reticulum] + 14 phosphate [endoplasmic reticulum] + 14 ADP [endoplasmic reticulum] + KLMA_40583_M9_misf [endoplasmic reticulum]

3457. KLMA_40583_M9_ER demanosylation_s_ERAD3A_sec_Mns1p_complex (KLMA_40583_ERAD3A_sec_Mns1p_complex)
   6 H2O[endoplasmic reticulum] + KLMA_40583_M9_misf_G1 [endoplasmic reticulum] -> 6 D-mannose [endoplasmic reticulum] + KLMA_40583_M9_misf_G2 [endoplasmic reticulum]

3458. KLMA_40583_M9_ERNG_FL_NG_Htm1p_Pdi1P complex ER demanosylation (KLMA_40583_ERAD4A_sec_Mnl1p_Pdi1p_complex)
   6 H2O[endoplasmic reticulum] + KLMA_40583_M9_misf_G2 [endoplasmic reticulum] -> 6 D-mannose [endoplasmic reticulum] + KLMA_40583_M9_misf_G3 [endoplasmic reticulum]

3459. KLMA_10260_GPI_the luminal part of the protein is attached to a GPI anchor via a phosphoethanolaminethe luminal part of the protein is attached to a GPI anchor via a phosphoethanolamine_GPIR_complex (KLMA_10260_GPIRI_sec_GPIR_complex)
   6-O-2-O-((2-aminoethyl)phosphoryl)-alpha-D-mannosyl-(1-2)-{alpha-D-mannosyl-2-O-((2-aminoethyl)phosphoryl)-(1-2)-alpha-D-mannosyl-(1-6)-2-O-((2-aminoethyl)phosphoryl)-alpha-D-mannosyl-(1-4)-alpha-D-glucosaminyl}-O-acyl-1-phosphatidyl-1D-myo-inositol [endoplasmic reticulum] + KLMA_10260 [endoplasmic reticulum] -> H2O[endoplasmic reticulum] + KLMA_10260_GPI_G1 [endoplasmic reticulum]

3460. KLMA_10260_GPI_removes the acyl chain from the inositol_Bst1p (KLMA_10260_GPIRII_sec_Bst1p_complex)
   KLMA_10260_GPI_G1 [endoplasmic reticulum] -> palmitate [endoplasmic reticulum membrane] + KLMA_10260_GPI_G2 [endoplasmic reticulum]

3461. KLMA 40583 M9 cycle accumulation sec acc kar2p complex (KLMA_40583_cycle_accumulation_sec_acc_Kar2p_complex)
   140 H2O[endoplasmic reticulum] + 140 ATP [endoplasmic reticulum] + KLMA_40583_M9_misf2 [endoplasmic reticulum] -> 140 H+[endoplasmic reticulum] + 140 phosphate [endoplasmic reticulum] + 140 ADP [endoplasmic reticulum] + KLMA_40583_M9_misfolding_acc [endoplasmic reticulum]

3462. KLMA_40592_ERNG_FLI_NG_Cwh41p_complex ER Glycan trimming I (KLMA_40592_ERNG_FLI_NG_sec_Cwh41p_complex)
   2 H2O[endoplasmic reticulum] + KLMA_40592_G3M9 [endoplasmic reticulum] -> 2 D-glucose[endoplasmic reticulum] + KLMA_40592_G2M9 [endoplasmic reticulum]

3463. KLMA_40592_ERNG_FLII_NG_Rot2p_complex ER Glycan trimming II (KLMA_40592_ERNG_FLII_NG_sec_Rot2p_complex)
   2 H2O[endoplasmic reticulum] + KLMA_40592_G2M9 [endoplasmic reticulum] -> 2 D-glucose[endoplasmic reticulum] + KLMA_40592_G1M9 [endoplasmic reticulum]

3464. KLMA_40592_ERNG_FLIII_NG_Rot2p_complex ER Glycan trimming III (KLMA_40592_ERNG_FLIII_NG_sec_Rot2p_complex)
   2 H2O[endoplasmic reticulum] + KLMA_40592_G1M9 [endoplasmic reticulum] -> 2 D-glucose[endoplasmic reticulum] + KLMA_40592_M9 [endoplasmic reticulum]

3465. KLMA_40592_ERNG_FLIV_NG_Mns1p_complex ER demanosylation I (KLMA_40592_ERNG_FLIV_NG_sec_Mns1p_complex)
   2 H2O[endoplasmic reticulum] + KLMA_40592_M9 [endoplasmic reticulum] -> 2 D-mannose [endoplasmic reticulum] + KLMA_40592_M8 [endoplasmic reticulum]

3466. KLMA_40592_M8_COPII_TransM_ERGL1B_sec_Sec12p_Sar1p_Sec23p_Sec24p_Bet1p_Bos1p_complex Pre budding complex forming for soluble proteins (KLMA_40592_COPII_TransM_ERGL1B_sec_Sec12p_Sar1p_Sec23p_Sec24p_Bet1p_Bos1p_complex)
   H2O[endoplasmic reticulum] + GTP [endoplasmic reticulum] + KLMA_40592_M8 [endoplasmic reticulum] -> H+[endoplasmic reticulum] + GDP [endoplasmic reticulum] + phosphate [endoplasmic reticulum] + KLMA_40592_M8_COP_coated [endoplasmic reticulum]

3467. KLMA_40592_M8_COPII_common_ERGLA_Sec12p_Sar1p_Sec23p_Sec24p_Erv29p COPII formation (KLMA_40592_COPII_ERGL_sec_Sec13p_Sec31p_Sec16p_Sed4p_Sec5p_Sec17p_complex)
   KLMA_40592_M8_COP_coated [endoplasmic reticulum] -> KLMA 40592 M8 COP coated [cytoplasm]

3468. KLMA_40592_M8_COPII_common_ERGLA_Ypt1p_Uso1p_bug1p_Bet3p_Bet5p_Trs20p_Trs23p_Trs31p_Trs33p COPII fusion (KLMA_40592_COPII_ERGL_sec_Ypt1p_Uso1p_bug1p_Bet3p_Bet5p_Trs20p_Trs23p_Trs31p_Trs33p_complex)
   H2O [cytoplasm] + GTP [cytoplasm] + KLMA 40592 M8 COP coated [cytoplasm] -> H+ [cytoplasm] + phosphate [cytoplasm] + GDP [cytoplasm] + KLMA 40592 M8[Golgi] [Golgi]

3469. KLMA 40592 M9 ERAD misfold sec Kar2p complex (KLMA_40592_misfold_ERAD_sec_Kar2p_complex)
   8 H2O[endoplasmic reticulum] + 8 ATP [endoplasmic reticulum] + KLMA_40592_M9 [endoplasmic reticulum] -> 8 H+[endoplasmic reticulum] + 8 phosphate [endoplasmic reticulum] + 8 ADP [endoplasmic reticulum] + KLMA_40592_M9_misf [endoplasmic reticulum]

3470. KLMA_40592_M9_ER demanosylation_s_ERAD3A_sec_Mns1p_complex (KLMA_40592_ERAD3A_sec_Mns1p_complex)
   2 H2O[endoplasmic reticulum] + KLMA_40592_M9_misf_G1 [endoplasmic reticulum] -> 2 D-mannose [endoplasmic reticulum] + KLMA_40592_M9_misf_G2 [endoplasmic reticulum]

3471. KLMA_40592_M9_ERNG_FL_NG_Htm1p_Pdi1P complex ER demanosylation (KLMA_40592_ERAD4A_sec_Mnl1p_Pdi1p_complex)
   2 H2O[endoplasmic reticulum] + KLMA_40592_M9_misf_G2 [endoplasmic reticulum] -> 2 D-mannose [endoplasmic reticulum] + KLMA_40592_M9_misf_G3 [endoplasmic reticulum]

3472. KLMA 40592 M9 cycle accumulation sec acc kar2p complex (KLMA_40592_cycle_accumulation_sec_acc_Kar2p_complex)
   80 H2O[endoplasmic reticulum] + 80 ATP [endoplasmic reticulum] + KLMA_40592_M9_misf2 [endoplasmic reticulum] -> 80 H+[endoplasmic reticulum] + 80 phosphate [endoplasmic reticulum] + 80 ADP [endoplasmic reticulum] + KLMA_40592_M9_misfolding_acc [endoplasmic reticulum]

3473. KLMA_40627_ERNG_FLI_NG_Cwh41p_complex ER Glycan trimming I (KLMA_40627_ERNG_FLI_NG_sec_Cwh41p_complex)
   3 H2O[endoplasmic reticulum] + KLMA_40627_G3M9 [endoplasmic reticulum] -> 3 D-glucose[endoplasmic reticulum] + KLMA_40627_G2M9 [endoplasmic reticulum]

3474. KLMA_40627_ERNG_FLII_NG_Rot2p_complex ER Glycan trimming II (KLMA_40627_ERNG_FLII_NG_sec_Rot2p_complex)
   3 H2O[endoplasmic reticulum] + KLMA_40627_G2M9 [endoplasmic reticulum] -> 3 D-glucose[endoplasmic reticulum] + KLMA_40627_G1M9 [endoplasmic reticulum]

3475. KLMA_40627_ERNG_FLIII_NG_Rot2p_complex ER Glycan trimming III (KLMA_40627_ERNG_FLIII_NG_sec_Rot2p_complex)
   3 H2O[endoplasmic reticulum] + KLMA_40627_G1M9 [endoplasmic reticulum] -> 3 D-glucose[endoplasmic reticulum] + KLMA_40627_M9 [endoplasmic reticulum]

3476. KLMA_40627_ERNG_FLIV_NG_Mns1p_complex ER demanosylation I (KLMA_40627_ERNG_FLIV_NG_sec_Mns1p_complex)
   3 H2O[endoplasmic reticulum] + KLMA_40627_M9 [endoplasmic reticulum] -> 3 D-mannose [endoplasmic reticulum] + KLMA_40627_M8 [endoplasmic reticulum]

3477. KLMA_40627_M8_COPII_TransM_ERGL1B_sec_Sec12p_Sar1p_Sec23p_Sec24p_Bet1p_Bos1p_complex Pre budding complex forming for soluble proteins (KLMA_40627_COPII_TransM_ERGL1B_sec_Sec12p_Sar1p_Sec23p_Sec24p_Bet1p_Bos1p_complex)
   H2O[endoplasmic reticulum] + GTP [endoplasmic reticulum] + KLMA_40627_M8 [endoplasmic reticulum] -> H+[endoplasmic reticulum] + GDP [endoplasmic reticulum] + phosphate [endoplasmic reticulum] + KLMA_40627_M8_COP_coated [endoplasmic reticulum]

3478. KLMA_40627_M8_COPII_common_ERGLA_Sec12p_Sar1p_Sec23p_Sec24p_Erv29p COPII formation (KLMA_40627_COPII_ERGL_sec_Sec13p_Sec31p_Sec16p_Sed4p_Sec5p_Sec17p_complex)
   KLMA_40627_M8_COP_coated [endoplasmic reticulum] -> KLMA 40627 M8 COP coated [cytoplasm]

3479. KLMA_40627_M8_COPII_common_ERGLA_Ypt1p_Uso1p_bug1p_Bet3p_Bet5p_Trs20p_Trs23p_Trs31p_Trs33p COPII fusion (KLMA_40627_COPII_ERGL_sec_Ypt1p_Uso1p_bug1p_Bet3p_Bet5p_Trs20p_Trs23p_Trs31p_Trs33p_complex)
   H2O [cytoplasm] + GTP [cytoplasm] + KLMA 40627 M8 COP coated [cytoplasm] -> H+ [cytoplasm] + phosphate [cytoplasm] + GDP [cytoplasm] + KLMA 40627 M8[Golgi] [Golgi]

3480. KLMA 40627 M9 ERAD misfold sec Kar2p complex (KLMA_40627_misfold_ERAD_sec_Kar2p_complex)
   16 H2O[endoplasmic reticulum] + 16 ATP [endoplasmic reticulum] + KLMA_40627_M9 [endoplasmic reticulum] -> 16 H+[endoplasmic reticulum] + 16 phosphate [endoplasmic reticulum] + 16 ADP [endoplasmic reticulum] + KLMA_40627_M9_misf [endoplasmic reticulum]

3481. KLMA_40627_M9_ER demanosylation_s_ERAD3A_sec_Mns1p_complex (KLMA_40627_ERAD3A_sec_Mns1p_complex)
   3 H2O[endoplasmic reticulum] + KLMA_40627_M9_misf_G1 [endoplasmic reticulum] -> 3 D-mannose [endoplasmic reticulum] + KLMA_40627_M9_misf_G2 [endoplasmic reticulum]

3482. KLMA_40627_M9_ERNG_FL_NG_Htm1p_Pdi1P complex ER demanosylation (KLMA_40627_ERAD4A_sec_Mnl1p_Pdi1p_complex)
   3 H2O[endoplasmic reticulum] + KLMA_40627_M9_misf_G2 [endoplasmic reticulum] -> 3 D-mannose [endoplasmic reticulum] + KLMA_40627_M9_misf_G3 [endoplasmic reticulum]

3483. KLMA 40627 M9 cycle accumulation sec acc kar2p complex (KLMA_40627_cycle_accumulation_sec_acc_Kar2p_complex)
   160 H2O[endoplasmic reticulum] + 160 ATP [endoplasmic reticulum] + KLMA_40627_M9_misf2 [endoplasmic reticulum] -> 160 H+[endoplasmic reticulum] + 160 phosphate [endoplasmic reticulum] + 160 ADP [endoplasmic reticulum] + KLMA_40627_M9_misfolding_acc [endoplasmic reticulum]

3484. KLMA_50001_ERNG_FLI_NG_Cwh41p_complex ER Glycan trimming I (KLMA_50001_ERNG_FLI_NG_sec_Cwh41p_complex)
   3 H2O[endoplasmic reticulum] + KLMA_50001_G3M9 [endoplasmic reticulum] -> 3 D-glucose[endoplasmic reticulum] + KLMA_50001_G2M9 [endoplasmic reticulum]

3485. KLMA_50001_ERNG_FLII_NG_Rot2p_complex ER Glycan trimming II (KLMA_50001_ERNG_FLII_NG_sec_Rot2p_complex)
   3 H2O[endoplasmic reticulum] + KLMA_50001_G2M9 [endoplasmic reticulum] -> 3 D-glucose[endoplasmic reticulum] + KLMA_50001_G1M9 [endoplasmic reticulum]

3486. KLMA_50001_ERNG_FLIII_NG_Rot2p_complex ER Glycan trimming III (KLMA_50001_ERNG_FLIII_NG_sec_Rot2p_complex)
   3 H2O[endoplasmic reticulum] + KLMA_50001_G1M9 [endoplasmic reticulum] -> 3 D-glucose[endoplasmic reticulum] + KLMA_50001_M9 [endoplasmic reticulum]

3487. KLMA_50001_ERNG_FLIV_NG_Mns1p_complex ER demanosylation I (KLMA_50001_ERNG_FLIV_NG_sec_Mns1p_complex)
   3 H2O[endoplasmic reticulum] + KLMA_50001_M9 [endoplasmic reticulum] -> 3 D-mannose [endoplasmic reticulum] + KLMA_50001_M8 [endoplasmic reticulum]

3488. KLMA_50001_M8_COPII_TransM_ERGL1B_sec_Sec12p_Sar1p_Sec23p_Sec24p_Bet1p_Bos1p_complex Pre budding complex forming for soluble proteins (KLMA_50001_COPII_TransM_ERGL1B_sec_Sec12p_Sar1p_Sec23p_Sec24p_Bet1p_Bos1p_complex)
   H2O[endoplasmic reticulum] + GTP [endoplasmic reticulum] + KLMA_50001_M8 [endoplasmic reticulum] -> H+[endoplasmic reticulum] + GDP [endoplasmic reticulum] + phosphate [endoplasmic reticulum] + KLMA_50001_M8_COP_coated [endoplasmic reticulum]

3489. KLMA_50001_M8_COPII_common_ERGLA_Sec12p_Sar1p_Sec23p_Sec24p_Erv29p COPII formation (KLMA_50001_COPII_ERGL_sec_Sec13p_Sec31p_Sec16p_Sed4p_Sec5p_Sec17p_complex)
   KLMA_50001_M8_COP_coated [endoplasmic reticulum] -> KLMA 50001 M8 COP coated [cytoplasm]

3490. KLMA_50001_M8_COPII_common_ERGLA_Ypt1p_Uso1p_bug1p_Bet3p_Bet5p_Trs20p_Trs23p_Trs31p_Trs33p COPII fusion (KLMA_50001_COPII_ERGL_sec_Ypt1p_Uso1p_bug1p_Bet3p_Bet5p_Trs20p_Trs23p_Trs31p_Trs33p_complex)
   H2O [cytoplasm] + GTP [cytoplasm] + KLMA 50001 M8 COP coated [cytoplasm] -> H+ [cytoplasm] + phosphate [cytoplasm] + GDP [cytoplasm] + KLMA 50001 M8[Golgi] [Golgi]

3491. KLMA 50001 M9 ERAD misfold sec Kar2p complex (KLMA_50001_misfold_ERAD_sec_Kar2p_complex)
   14 H2O[endoplasmic reticulum] + 14 ATP [endoplasmic reticulum] + KLMA_50001_M9 [endoplasmic reticulum] -> 14 H+[endoplasmic reticulum] + 14 phosphate [endoplasmic reticulum] + 14 ADP [endoplasmic reticulum] + KLMA_50001_M9_misf [endoplasmic reticulum]

3492. KLMA_50001_M9_ER demanosylation_s_ERAD3A_sec_Mns1p_complex (KLMA_50001_ERAD3A_sec_Mns1p_complex)
   3 H2O[endoplasmic reticulum] + KLMA_50001_M9_misf_G1 [endoplasmic reticulum] -> 3 D-mannose [endoplasmic reticulum] + KLMA_50001_M9_misf_G2 [endoplasmic reticulum]

3493. KLMA_50001_M9_ERNG_FL_NG_Htm1p_Pdi1P complex ER demanosylation (KLMA_50001_ERAD4A_sec_Mnl1p_Pdi1p_complex)
   3 H2O[endoplasmic reticulum] + KLMA_50001_M9_misf_G2 [endoplasmic reticulum] -> 3 D-mannose [endoplasmic reticulum] + KLMA_50001_M9_misf_G3 [endoplasmic reticulum]

3494. KLMA 50001 M9 cycle accumulation sec acc kar2p complex (KLMA_50001_cycle_accumulation_sec_acc_Kar2p_complex)
   140 H2O[endoplasmic reticulum] + 140 ATP [endoplasmic reticulum] + KLMA_50001_M9_misf2 [endoplasmic reticulum] -> 140 H+[endoplasmic reticulum] + 140 phosphate [endoplasmic reticulum] + 140 ADP [endoplasmic reticulum] + KLMA_50001_M9_misfolding_acc [endoplasmic reticulum]

3495. KLMA_50020_ERNG_FLI_NG_Cwh41p_complex ER Glycan trimming I (KLMA_50020_ERNG_FLI_NG_sec_Cwh41p_complex)
   7 H2O[endoplasmic reticulum] + KLMA_50020_G3M9 [endoplasmic reticulum] -> 7 D-glucose[endoplasmic reticulum] + KLMA_50020_G2M9 [endoplasmic reticulum]

3496. KLMA_50020_ERNG_FLII_NG_Rot2p_complex ER Glycan trimming II (KLMA_50020_ERNG_FLII_NG_sec_Rot2p_complex)
   7 H2O[endoplasmic reticulum] + KLMA_50020_G2M9 [endoplasmic reticulum] -> 7 D-glucose[endoplasmic reticulum] + KLMA_50020_G1M9 [endoplasmic reticulum]

3497. KLMA_50020_ERNG_FLIII_NG_Rot2p_complex ER Glycan trimming III (KLMA_50020_ERNG_FLIII_NG_sec_Rot2p_complex)
   7 H2O[endoplasmic reticulum] + KLMA_50020_G1M9 [endoplasmic reticulum] -> 7 D-glucose[endoplasmic reticulum] + KLMA_50020_M9 [endoplasmic reticulum]

3498. KLMA_50020_ERNG_FLIV_NG_Mns1p_complex ER demanosylation I (KLMA_50020_ERNG_FLIV_NG_sec_Mns1p_complex)
   7 H2O[endoplasmic reticulum] + KLMA_50020_M9 [endoplasmic reticulum] -> 7 D-mannose [endoplasmic reticulum] + KLMA_50020_M8 [endoplasmic reticulum]

3499. KLMA_50020_M8_COPII_TransM_ERGL1B_sec_Sec12p_Sar1p_Sec23p_Sec24p_Bet1p_Bos1p_complex Pre budding complex forming for soluble proteins (KLMA_50020_COPII_TransM_ERGL1B_sec_Sec12p_Sar1p_Sec23p_Sec24p_Bet1p_Bos1p_complex)
   H2O[endoplasmic reticulum] + GTP [endoplasmic reticulum] + KLMA_50020_M8 [endoplasmic reticulum] -> H+[endoplasmic reticulum] + GDP [endoplasmic reticulum] + phosphate [endoplasmic reticulum] + KLMA_50020_M8_COP_coated [endoplasmic reticulum]

3500. KLMA_50020_M8_COPII_common_ERGLA_Sec12p_Sar1p_Sec23p_Sec24p_Erv29p COPII formation (KLMA_50020_COPII_ERGL_sec_Sec13p_Sec31p_Sec16p_Sed4p_Sec5p_Sec17p_complex)
   KLMA_50020_M8_COP_coated [endoplasmic reticulum] -> KLMA 50020 M8 COP coated [cytoplasm]

3501. KLMA_50020_M8_COPII_common_ERGLA_Ypt1p_Uso1p_bug1p_Bet3p_Bet5p_Trs20p_Trs23p_Trs31p_Trs33p COPII fusion (KLMA_50020_COPII_ERGL_sec_Ypt1p_Uso1p_bug1p_Bet3p_Bet5p_Trs20p_Trs23p_Trs31p_Trs33p_complex)
   H2O [cytoplasm] + GTP [cytoplasm] + KLMA 50020 M8 COP coated [cytoplasm] -> H+ [cytoplasm] + phosphate [cytoplasm] + GDP [cytoplasm] + KLMA 50020 M8[Golgi] [Golgi]

3502. KLMA 50020 M9 ERAD misfold sec Kar2p complex (KLMA_50020_misfold_ERAD_sec_Kar2p_complex)
   16 H2O[endoplasmic reticulum] + 16 ATP [endoplasmic reticulum] + KLMA_50020_M9 [endoplasmic reticulum] -> 16 H+[endoplasmic reticulum] + 16 phosphate [endoplasmic reticulum] + 16 ADP [endoplasmic reticulum] + KLMA_50020_M9_misf [endoplasmic reticulum]

3503. KLMA_50020_M9_ER demanosylation_s_ERAD3A_sec_Mns1p_complex (KLMA_50020_ERAD3A_sec_Mns1p_complex)
   7 H2O[endoplasmic reticulum] + KLMA_50020_M9_misf_G1 [endoplasmic reticulum] -> 7 D-mannose [endoplasmic reticulum] + KLMA_50020_M9_misf_G2 [endoplasmic reticulum]

3504. KLMA_50020_M9_ERNG_FL_NG_Htm1p_Pdi1P complex ER demanosylation (KLMA_50020_ERAD4A_sec_Mnl1p_Pdi1p_complex)
   7 H2O[endoplasmic reticulum] + KLMA_50020_M9_misf_G2 [endoplasmic reticulum] -> 7 D-mannose [endoplasmic reticulum] + KLMA_50020_M9_misf_G3 [endoplasmic reticulum]

3505. KLMA 50020 M9 cycle accumulation sec acc kar2p complex (KLMA_50020_cycle_accumulation_sec_acc_Kar2p_complex)
   160 H2O[endoplasmic reticulum] + 160 ATP [endoplasmic reticulum] + KLMA_50020_M9_misf2 [endoplasmic reticulum] -> 160 H+[endoplasmic reticulum] + 160 phosphate [endoplasmic reticulum] + 160 ADP [endoplasmic reticulum] + KLMA_50020_M9_misfolding_acc [endoplasmic reticulum]

3506. KLMA_50032_OG_M1_ERNG_FLI_NG_Cwh41p_complex ER Glycan trimming I (KLMA_50032_ERNG_FLI_NG_sec_Cwh41p_complex)
   2 H2O[endoplasmic reticulum] + KLMA_50032_OG_M1_G3M9 [endoplasmic reticulum] -> 2 D-glucose[endoplasmic reticulum] + KLMA_50032_OG_M1_G2M9 [endoplasmic reticulum]

3507. KLMA_50032_OG_M1_ERNG_FLII_NG_Rot2p_complex ER Glycan trimming II (KLMA_50032_ERNG_FLII_NG_sec_Rot2p_complex)
   2 H2O[endoplasmic reticulum] + KLMA_50032_OG_M1_G2M9 [endoplasmic reticulum] -> 2 D-glucose[endoplasmic reticulum] + KLMA_50032_OG_M1_G1M9 [endoplasmic reticulum]

3508. KLMA_50032_OG_M1_ERNG_FLIII_NG_Rot2p_complex ER Glycan trimming III (KLMA_50032_ERNG_FLIII_NG_sec_Rot2p_complex)
   2 H2O[endoplasmic reticulum] + KLMA_50032_OG_M1_G1M9 [endoplasmic reticulum] -> 2 D-glucose[endoplasmic reticulum] + KLMA_50032_OG_M1_M9 [endoplasmic reticulum]

3509. KLMA_50032_OG_M1_ERNG_FLIV_NG_Mns1p_complex ER demanosylation I (KLMA_50032_ERNG_FLIV_NG_sec_Mns1p_complex)
   2 H2O[endoplasmic reticulum] + KLMA_50032_OG_M1_M9 [endoplasmic reticulum] -> 2 D-mannose [endoplasmic reticulum] + KLMA_50032_OG_M1_M8 [endoplasmic reticulum]

3510. KLMA_50032_OG_M1_M8_COPII_TransM_ERGL1B_sec_Sec12p_Sar1p_Sec23p_Sec24p_Bet1p_Bos1p_complex Pre budding complex forming for soluble proteins (KLMA_50032_COPII_TransM_ERGL1B_sec_Sec12p_Sar1p_Sec23p_Sec24p_Bet1p_Bos1p_complex)
   H2O[endoplasmic reticulum] + GTP [endoplasmic reticulum] + KLMA_50032_OG_M1_M8 [endoplasmic reticulum] -> H+[endoplasmic reticulum] + GDP [endoplasmic reticulum] + phosphate [endoplasmic reticulum] + KLMA_50032_OG_M1_M8_COP_coated [endoplasmic reticulum]

3511. KLMA_50032_OG_M1_M8_COPII_common_ERGLA_Sec12p_Sar1p_Sec23p_Sec24p_Erv29p COPII formation (KLMA_50032_COPII_ERGL_sec_Sec13p_Sec31p_Sec16p_Sed4p_Sec5p_Sec17p_complex)
   KLMA_50032_OG_M1_M8_COP_coated [endoplasmic reticulum] -> KLMA 50032 OG M1 M8 COP coated [cytoplasm]

3512. KLMA_50032_OG_M1_M8_COPII_common_ERGLA_Ypt1p_Uso1p_bug1p_Bet3p_Bet5p_Trs20p_Trs23p_Trs31p_Trs33p COPII fusion (KLMA_50032_COPII_ERGL_sec_Ypt1p_Uso1p_bug1p_Bet3p_Bet5p_Trs20p_Trs23p_Trs31p_Trs33p_complex)
   H2O [cytoplasm] + GTP [cytoplasm] + KLMA 50032 OG M1 M8 COP coated [cytoplasm] -> H+ [cytoplasm] + phosphate [cytoplasm] + GDP [cytoplasm] + KLMA 50032 OG M1 M8[Golgi] [Golgi]

3513. KLMA 50032 OG M1 M9 ERAD misfold sec Kar2p complex (KLMA_50032_misfold_ERAD_sec_Kar2p_complex)
   14 H2O[endoplasmic reticulum] + 14 ATP [endoplasmic reticulum] + KLMA_50032_OG_M1_M9 [endoplasmic reticulum] -> 14 H+[endoplasmic reticulum] + 14 phosphate [endoplasmic reticulum] + 14 ADP [endoplasmic reticulum] + KLMA_50032_OG_M1_M9_misf [endoplasmic reticulum]

3514. KLMA_50032_OG_M1_M9_ER demanosylation_s_ERAD3A_sec_Mns1p_complex (KLMA_50032_ERAD3A_sec_Mns1p_complex)
   2 H2O[endoplasmic reticulum] + KLMA_50032_OG_M1_M9_misf_G1 [endoplasmic reticulum] -> 2 D-mannose [endoplasmic reticulum] + KLMA_50032_OG_M1_M9_misf_G2 [endoplasmic reticulum]

3515. KLMA_50032_OG_M1_M9_ERNG_FL_NG_Htm1p_Pdi1P complex ER demanosylation (KLMA_50032_ERAD4A_sec_Mnl1p_Pdi1p_complex)
   2 H2O[endoplasmic reticulum] + KLMA_50032_OG_M1_M9_misf_G2 [endoplasmic reticulum] -> 2 D-mannose [endoplasmic reticulum] + KLMA_50032_OG_M1_M9_misf_G3 [endoplasmic reticulum]

3516. KLMA 50032 OG M1 M9 cycle accumulation sec acc kar2p complex (KLMA_50032_cycle_accumulation_sec_acc_Kar2p_complex)
   140 H2O[endoplasmic reticulum] + 140 ATP [endoplasmic reticulum] + KLMA_50032_OG_M1_M9_misf2 [endoplasmic reticulum] -> 140 H+[endoplasmic reticulum] + 140 phosphate [endoplasmic reticulum] + 140 ADP [endoplasmic reticulum] + KLMA_50032_OG_M1_M9_misfolding_acc [endoplasmic reticulum]

3517. KLMA 50040 ERAD misfold sec Kar2p complex (KLMA_50040_misfold_ERAD_sec_Kar2p_complex)
   15 H2O[endoplasmic reticulum] + 15 ATP [endoplasmic reticulum] + KLMA_50040 [endoplasmic reticulum] -> 15 H+[endoplasmic reticulum] + 15 phosphate [endoplasmic reticulum] + 15 ADP [endoplasmic reticulum] + KLMA_50040_misf [endoplasmic reticulum]

3518. KLMA 50040 cycle accumulation sec acc kar2p complex (KLMA_50040_cycle_accumulation_sec_acc_Kar2p_complex)
   150 H2O[endoplasmic reticulum] + 150 ATP [endoplasmic reticulum] + KLMA_50040_misf2 [endoplasmic reticulum] -> 150 H+[endoplasmic reticulum] + 150 phosphate [endoplasmic reticulum] + 150 ADP [endoplasmic reticulum] + KLMA_50040_misfolding_acc [endoplasmic reticulum]

3519. KLMA_50040_COPII_TransM_ERGL1B_sec_Sec12p_Sar1p_Sec23p_Sec24p_Bet1p_Bos1p_complex Pre budding complex forming for soluble proteins (KLMA_50040_COPII_TransM_ERGL1B_sec_Sec12p_Sar1p_Sec23p_Sec24p_Bet1p_Bos1p_complex)
   H2O[endoplasmic reticulum] + GTP [endoplasmic reticulum] + KLMA_50040 [endoplasmic reticulum] -> H+[endoplasmic reticulum] + GDP [endoplasmic reticulum] + phosphate [endoplasmic reticulum] + KLMA_50040_COP_coated [endoplasmic reticulum]

3520. KLMA_50040_COPII_common_ERGLA_Sec12p_Sar1p_Sec23p_Sec24p_Erv29p COPII formation (KLMA_50040_COPII_ERGL_sec_Sec13p_Sec31p_Sec16p_Sed4p_Sec5p_Sec17p_complex)
   KLMA_50040_COP_coated [endoplasmic reticulum] -> KLMA 50040 COP coated [cytoplasm]

3521. KLMA_50040_COPII_common_ERGLA_Ypt1p_Uso1p_bug1p_Bet3p_Bet5p_Trs20p_Trs23p_Trs31p_Trs33p COPII fusion (KLMA_50040_COPII_ERGL_sec_Ypt1p_Uso1p_bug1p_Bet3p_Bet5p_Trs20p_Trs23p_Trs31p_Trs33p_complex)
   H2O [cytoplasm] + GTP [cytoplasm] + KLMA 50040 COP coated [cytoplasm] -> H+ [cytoplasm] + phosphate [cytoplasm] + GDP [cytoplasm] + KLMA_50040[Golgi] [Golgi]

3522. KLMA_10689_GPI_the luminal part of the protein is attached to a GPI anchor via a phosphoethanolaminethe luminal part of the protein is attached to a GPI anchor via a phosphoethanolamine_GPIR_complex (KLMA_10689_GPIRI_sec_GPIR_complex)
   6-O-2-O-((2-aminoethyl)phosphoryl)-alpha-D-mannosyl-(1-2)-{alpha-D-mannosyl-2-O-((2-aminoethyl)phosphoryl)-(1-2)-alpha-D-mannosyl-(1-6)-2-O-((2-aminoethyl)phosphoryl)-alpha-D-mannosyl-(1-4)-alpha-D-glucosaminyl}-O-acyl-1-phosphatidyl-1D-myo-inositol [endoplasmic reticulum] + KLMA_10689 [endoplasmic reticulum] -> H2O[endoplasmic reticulum] + KLMA_10689_GPI_G1 [endoplasmic reticulum]

3523. KLMA_10689_GPI_removes the acyl chain from the inositol_Bst1p (KLMA_10689_GPIRII_sec_Bst1p_complex)
   KLMA_10689_GPI_G1 [endoplasmic reticulum] -> palmitate [endoplasmic reticulum membrane] + KLMA_10689_GPI_G2 [endoplasmic reticulum]

3524. KLMA 50049 ERAD misfold sec Kar2p complex (KLMA_50049_misfold_ERAD_sec_Kar2p_complex)
   15 H2O[endoplasmic reticulum] + 15 ATP [endoplasmic reticulum] + KLMA_50049 [endoplasmic reticulum] -> 15 H+[endoplasmic reticulum] + 15 phosphate [endoplasmic reticulum] + 15 ADP [endoplasmic reticulum] + KLMA_50049_misf [endoplasmic reticulum]

3525. KLMA 50049 cycle accumulation sec acc kar2p complex (KLMA_50049_cycle_accumulation_sec_acc_Kar2p_complex)
   150 H2O[endoplasmic reticulum] + 150 ATP [endoplasmic reticulum] + KLMA_50049_misf2 [endoplasmic reticulum] -> 150 H+[endoplasmic reticulum] + 150 phosphate [endoplasmic reticulum] + 150 ADP [endoplasmic reticulum] + KLMA_50049_misfolding_acc [endoplasmic reticulum]